One subsystem of 2702.151 (emmamglass/bacterialvaginosis_interactions), a genome-scale metabolic model of Gardnerella vaginalis: 4 reactions and 6 genes.
The model file names no subsystems; reactions are grouped by the subsystem or pathway that their identifiers have in BiGG, VMH, KEGG or MetaCyc, so a group may be only a fragment of its pathway.
Identifiers like gva:HMPREF0424_1119 are KEGG genes, often of other species, which seem to stand in for this genome's matching genes.

1. 4-epimerase, EC 5.1.3.2
   UDP-glucose ⇌ UDP-galactose  (cytosol)
   Genes: gva:HMPREF0424_1119

2. UDP-D-galactopyranose furanomutase, EC 5.4.99.9
   UDP-galactose ⇌ UDP-D-galacto-1,4-furanose  (cytosol)
   Genes: lacy:A4V08_23345 or gva:HMPREF0424_1179

3. Lactose galactohydrolase, EC 3.2.1.108
   beta-Lactose + H2O ⇌ beta D-Galactose + ALPHA-D-GLUCOSE  (cytosol)
   Genes: bbf:BBB_0459

4. Sucrose Alpha-Glucohydrolase, EC 3.2.1.10, 3.2.1.20, 3.2.1.26
   Sucrose + H2O ⇌ D-Fructose + ALPHA-D-GLUCOSE  (cytosol)
   Genes: gva:HMPREF0424_1332 or gwc:GWCH70_0704

Genes: lacy:A4V08_23345, gva:HMPREF0424_1179, gva:HMPREF0424_1119, bbf:BBB_0459, gva:HMPREF0424_1332, gwc:GWCH70_0704

Subsystem: Galactose metabolism